Glutamate metabolism in an organism or community that the file does not name
Subsystem of G2R10 (sirno/niche_expansion_data), a genome-scale metabolic model of an organism or community that the file does not name. It holds 6 reactions and 10 genes.
The model file names no subsystems; reactions are grouped by the subsystem or pathway that their identifiers have in BiGG, VMH, KEGG or MetaCyc, so a group may be only a fragment of its pathway.

reaction | equation | compartment | EC | gene rule | PMID
Glutaminase | L-Glutamine + H2O → L-Glutamate + Ammonium | periplasm | 6.3.5.5 | SEED_fig_6666666_304743_peg_1884 | -
Glutamine synthetase | ATP + L-Glutamate + Ammonium → ADP + L-Glutamine + H+ + Phosphate | cytosol | 6.3.1.2 | SEED_fig_6666666_304743_peg_1507 | -
Glutaminase | L-Glutamine + H2O → L-Glutamate + Ammonium | cytosol | 6.3.5.5 | SEED_fig_6666666_304743_peg_3823 or SEED_fig_6666666_304743_peg_755 | -
Glutamate dehydrogenase  NAD | L-Glutamate + H2O + NAD+ → 2-Oxoglutarate + H+ + NADH + Ammonium | cytosol | 1.4.1.4 | SEED_fig_6666666_304743_peg_127 | -
Glutamate synthase  NADH2 | 2-Oxoglutarate + L-Glutamine + H+ + NADH → 2 L-Glutamate + NAD+ | cytosol | 1.4.1.14 | SEED_fig_6666666_304743_peg_1231 or SEED_fig_6666666_304743_peg_454 | -
Glutamate synthase (NADPH) | 2-Oxoglutarate + L-Glutamine + H+ + NADPH → 2 L-Glutamate + NADP+ | cytosol | 1.4.1.13 | SEED_fig_6666666_304743_peg_1229 or SEED_fig_6666666_304743_peg_1232 or SEED_fig_6666666_304743_peg_454 or (SEED_fig_6666666_304743_peg_1229 and SEED_fig_6666666_304743_peg_1230) or (SEED_fig_6666666_304743_peg_1231 and SEED_fig_6666666_304743_peg_1232) | -

Genes: SEED_fig_6666666_304743_peg_1507, SEED_fig_6666666_304743_peg_127, SEED_fig_6666666_304743_peg_3823, SEED_fig_6666666_304743_peg_755, SEED_fig_6666666_304743_peg_1884, SEED_fig_6666666_304743_peg_1231, SEED_fig_6666666_304743_peg_454, SEED_fig_6666666_304743_peg_1229, SEED_fig_6666666_304743_peg_1232, SEED_fig_6666666_304743_peg_1230